One subsystem of Shewanella_putrefaciens_CN-32_SEED_model (yw595/SEED), a genome-scale metabolic model of Shewanella putrefaciens: 3 reactions and 2 genes.

- Phosphate + H+ + D-Xylulose5-phosphate => H2O + Glyceraldehyde3-phosphate + Acetylphosphate in the cytosol. D-Xylulose 5-phosphate D-glyceraldehyde-3-phosphate-lyase (EC 4.1.2.9), encoded by peg.1084.
- Phosphate + H+ + D-fructose-6-phosphate <=> H2O + Acetylphosphate + D-Erythrose4-phosphate in the cytosol. D-Fructose-6-phosphate D-erythrose-4-phosphate-lyase (EC 4.1.2.9), encoded by peg.1084.
- NAD + D-Lactate <=> NADH + Pyruvate + H+ in the cytosol. (R)-Lactate:NAD+ oxidoreductase (EC 1.1.1.28), encoded by peg.929.

Subsystem: Fermentations: Lactate